AGORA 1.03 Bacillus mycoides DSM 2048: Exchange/demand reaction
Organism: Bacillus mycoides DSM 2048
167 reactions and 121 genes.

reaction | equation | compartment | EC | gene rule | PMID
DM_atp_c_: Demand for ATP, Cytosolic | ATP + H2O → ADP + H+ + phosphate | cytosol | - | - | -
dreplication: DNA replication | → DNA replication | cytosol | - | (g.2087.peg.3609 or g.2087.peg.5539 or g.2087.peg.596 or g.2087.peg.1143) and g.2087.peg.5353 and (g.2087.peg.1003 or g.2087.peg.5530) and g.2087.peg.5582 and g.2087.peg.996 and g.2087.peg.3292 and (g.2087.peg.3331 or g.2087.peg.4596) and g.2087.peg.605 and g.2087.peg.787 and g.2087.peg.318 and g.2087.peg.3935 and g.2087.peg.3698 and (g.2087.peg.2363 or g.2087.peg.5376 or g.2087.peg.2190) and g.2087.peg.3152 and g.2087.peg.4617 and g.2087.peg.5345 and g.2087.peg.4017 and g.2087.peg.3333 and unknown gene and g.2087.peg.3466 and g.2087.peg.3670 and g.2087.peg.3104 and unknown gene | -
pbiosynthesis: Protein biosynthesis | → Protein biosynthesis | cytosol | - | g.2087.peg.1581 and g.2087.peg.5610 and (g.2087.peg.1921 or g.2087.peg.4334) and unknown gene and g.2087.peg.1302 and g.2087.peg.4683 and (g.2087.peg.1043 or g.2087.peg.3358) and (g.2087.peg.2601 or g.2087.peg.891) and g.2087.peg.582 and g.2087.peg.1788 and g.2087.peg.4662 and g.2087.peg.1186 and g.2087.peg.5022 and g.2087.peg.5309 and g.2087.peg.1738 and g.2087.peg.54 and g.2087.peg.1028 and g.2087.peg.4200 and g.2087.peg.5036 and g.2087.peg.1728 and g.2087.peg.3318 and g.2087.peg.1275 and (g.2087.peg.5229 or g.2087.peg.1835) and g.2087.peg.5455 and g.2087.peg.1672 and g.2087.peg.1258 and g.2087.peg.3294 and g.2087.peg.1909 and g.2087.peg.1994 and g.2087.peg.4581 and (g.2087.peg.1908 or g.2087.peg.4966) and unknown gene and g.2087.peg.4330 and g.2087.peg.1426 and g.2087.peg.4517 and g.2087.peg.3717 and g.2087.peg.1058 and g.2087.peg.3113 and (g.2087.peg.2750 or g.2087.peg.3890) and g.2087.peg.3308 and g.2087.peg.5511 and g.2087.peg.1933 and unknown gene and (g.2087.peg.4794 or g.2087.peg.4778) and g.2087.peg.1384 and g.2087.peg.1667 and g.2087.peg.1857 and (g.2087.peg.1306 or g.2087.peg.1224) and g.2087.peg.4691 and g.2087.peg.1592 and g.2087.peg.5466 and g.2087.peg.4118 and g.2087.peg.1548 and g.2087.peg.3915 and g.2087.peg.4237 and g.2087.peg.1193 and g.2087.peg.5418 and g.2087.peg.1264 and g.2087.peg.5459 and g.2087.peg.3376 and g.2087.peg.1472 and g.2087.peg.3083 and g.2087.peg.3242 and g.2087.peg.4857 and g.2087.peg.1659 and g.2087.peg.1117 and g.2087.peg.1207 and g.2087.peg.4458 and g.2087.peg.1445 and g.2087.peg.1031 and g.2087.peg.4939 and g.2087.peg.1841 and g.2087.peg.782 and g.2087.peg.1923 and g.2087.peg.1889 and g.2087.peg.1461 and g.2087.peg.1916 | -
rtranscription: RNA transcription | → RNA transcription | cytosol | - | g.2087.peg.3271 and g.2087.peg.5766 and g.2087.peg.3173 and g.2087.peg.5371 and g.2087.peg.5548 and unknown gene and g.2087.peg.1605 and g.2087.peg.64 and g.2087.peg.3809 and g.2087.peg.3417 and g.2087.peg.1222 and g.2087.peg.1372 and unknown gene | -
Boundary reactions, cytosol, leaves the system: 5-deoxyribose; 5-Methylthio-D-ribose; Biotin; 5-Deoxyadenosine; L-homocysteine.
Boundary reactions, cytosol, both ways: 4,5-dihydroxy-2,3-pentanedione; Produced biomass; Peptidoglycan polymer (n-1 subunits).
Boundary reactions, extracellular space, both ways: 1,2-Diacyl-sn-glycerol (dioctadecanoyl, n-C18:0); meso-2,6-Diaminoheptanedioate; 2-Hydroxyphenylacetate; 3-methyl-2-oxopentanoate; 4-Aminobutanoate; 4-Aminobenzoate; 4-hydroxybenzoate; L-kynurenine; Tyr-194 of apo-glycogenin protein (primer for glycogen synthesis); acetate; acetoacetate; acetaldehyde; N-acetyl-D-glucosamine; (R)-Acetoin; Adenosine; Adenosylcobalamin; L-alanine; L-alanyl-L-aspartate; L-alanyl-L-glutamine; L-alanyl-L-glutamate; L-alanylglycine; L-alanyl-L-histidine; L-alanyl-L-leucine; L-alanyl-L-threonine; L-arabinose; Arbutin; L-argininium(1+); Arsenobetaine; L-asparagine; arsenite; arsenate; L-aspartate(1-); (R)-3-hydroxybutyrate; Biotin; butyrate; calcium(2+); Cob(I)alamin; Cob(II)alamin; Cadmium; cellobiose; L-cysteinylglycine; Choline; Citrate; Chloride; carbon dioxide; Co2+; crotonobetaine; Cu2+; L-cysteine; Cytidine; 2-deoxyadenosine; Deoxycytidine; Deoxyguanosine; Deoxyinosine; 2-deoxy-D-ribose; Deoxyuridine; ethanol; Fe2+; Fe3+; Formate; D-Fructose; galactitol; D-Glucosamine; gamma-butyrobetaine; glycolaldehyde; D-glucose; L-glutamine; L-glutamate(1-); Glycine; Glycyl-L-asparagine; Glycyl-L-aspartate; glycine betaine; Glycerol; Glycerol 3-phosphate; Gly-Cys; Glycyl-L-glutamine; Glycyl-L-glutamate; glycogen, structure 2 (glycogenin-1,6-{7[1,4-Glc], 4[1,4-Glc]}); glycogen, structure 4 (glycogenin-1,6-{2[1,4-Glc], [1,4-Glc]}); glycogen, structure 5 (glycogenin-2[1,4-Glc]); Glycylleucine; Glycyl-L-methionine; Glycylphenylalanine; Glycylproline; Glycyl-L-tyrosine; Guanine; proton; Water; Hydrogen sulfide; Hg2+; L-histidine; Hypoxanthine; L-isoleucine; Inosine; potassium; (S)-lactate; L-leucine; L-lysinium(1+); Maltose; Maltohexaose; maltotriose; D-Mannose; D-Methionine; L-methionine; L-methionyl-L-alanine; L-methionine-R-sulfoxide; L-Methionine Sulfoxide; magnesium; Mn2+; D-Mannitol; Molybdate; Sodium; Nicotinate; Ammonium; nickel; NMN; Nitrite; O2; octadecanoate (n-C18:0); Ornithine; Lead; L-phenylalanine; Protoheme; hydrogenphosphate; (R)-Pantothenate; propionate; Diphosphate; L-proline; Putrescine; Pyridoxamine; Pyridoxal; Pyridoxine; D-ribose; Riboflavin; Salicin; D-glucitol; L-serine; sulfate; Spermidine; starch, structure 1 (1,6-{7[1,4-Glc], 4[1,4-Glc]}); starch, structure 2 (1,6-{2[1,4-Glc], [1,4-Glc]}); Succinate; Sucrose; Thiamin; L-threonine; Thymidine; Trehalose; thiosulfate(2-); L-tyrosine; uracil.
Boundary reactions, extracellular space, both ways: Urea; Uridine; L-valine; Xanthine; Zinc.

Genes: g.2087.peg.3609, g.2087.peg.5539, g.2087.peg.596, g.2087.peg.1143, g.2087.peg.5353, g.2087.peg.1003, g.2087.peg.5530, g.2087.peg.5582, g.2087.peg.996, g.2087.peg.3292, g.2087.peg.3331, g.2087.peg.4596, g.2087.peg.605, g.2087.peg.787, g.2087.peg.318, g.2087.peg.3935, g.2087.peg.3698, g.2087.peg.2363, g.2087.peg.5376, g.2087.peg.2190, g.2087.peg.3152, g.2087.peg.4617, g.2087.peg.5345, g.2087.peg.4017, g.2087.peg.3333, g.2087.peg.3466, g.2087.peg.3670, g.2087.peg.3104, g.2087.peg.1581, g.2087.peg.5610, g.2087.peg.1921, g.2087.peg.4334, g.2087.peg.1302, g.2087.peg.4683, g.2087.peg.1043, g.2087.peg.3358, g.2087.peg.2601, g.2087.peg.891, g.2087.peg.582, g.2087.peg.1788, g.2087.peg.4662, g.2087.peg.1186, g.2087.peg.5022, g.2087.peg.5309, g.2087.peg.1738, g.2087.peg.54, g.2087.peg.1028, g.2087.peg.4200, g.2087.peg.5036, g.2087.peg.1728, g.2087.peg.3318, g.2087.peg.1275, g.2087.peg.5229, g.2087.peg.1835, g.2087.peg.5455, g.2087.peg.1672, g.2087.peg.1258, g.2087.peg.3294, g.2087.peg.1909, g.2087.peg.1994, g.2087.peg.4581, g.2087.peg.1908, g.2087.peg.4966, g.2087.peg.4330, g.2087.peg.1426, g.2087.peg.4517, g.2087.peg.3717, g.2087.peg.1058, g.2087.peg.3113, g.2087.peg.2750, g.2087.peg.3890, g.2087.peg.3308, g.2087.peg.5511, g.2087.peg.1933, g.2087.peg.4794, g.2087.peg.4778, g.2087.peg.1384, g.2087.peg.1667, g.2087.peg.1857, g.2087.peg.1306, g.2087.peg.1224, g.2087.peg.4691, g.2087.peg.1592, g.2087.peg.5466, g.2087.peg.4118, g.2087.peg.1548, g.2087.peg.3915, g.2087.peg.4237, g.2087.peg.1193, g.2087.peg.5418, g.2087.peg.1264, g.2087.peg.5459, g.2087.peg.3376, g.2087.peg.1472, g.2087.peg.3083, g.2087.peg.3242, g.2087.peg.4857, g.2087.peg.1659, g.2087.peg.1117, g.2087.peg.1207, g.2087.peg.4458, g.2087.peg.1445, g.2087.peg.1031, g.2087.peg.4939, g.2087.peg.1841, g.2087.peg.782, g.2087.peg.1923, g.2087.peg.1889, g.2087.peg.1461, g.2087.peg.1916, g.2087.peg.3271, g.2087.peg.5766, g.2087.peg.3173, g.2087.peg.5371, g.2087.peg.5548, g.2087.peg.1605, g.2087.peg.64, g.2087.peg.3809, g.2087.peg.3417, g.2087.peg.1222, g.2087.peg.1372